A KEGG organism pathway
Organism: Sphingomonas sp. LK11 (Prokaryotes > Bacteria > Alphaproteobacteria > Sphingomonas)
Genes are placed on KEGG's reference pathway by orthology. The organism may not use every step.

Genes:
  AV944_16020: endonuclease III [K10773; EC 3.2.2.-, 4.2.99.18]
  AV944_01295: uracil-DNA glycosylase [K03648; EC 3.2.2.27]
  AV944_15920: A/G-specific adenine glycosylase [K03575; EC 3.2.2.31]
  AV944_10730: 3-methyladenine DNA glycosylase [K03652; EC 3.2.2.21]
  AV944_06475: formamidopyrimidine-DNA glycosylase [K10563; EC 3.2.2.23, 4.2.99.18]
  AV944_16085: DNA glycosylase [K01247; EC 3.2.2.21]
  AV944_12140: uracil-DNA glycosylase [K21929; EC 3.2.2.27]
  AV944_04080: uracil-DNA glycosylase [K21929; EC 3.2.2.27]
  AV944_16395: DNA polymerase [K21929; EC 3.2.2.27]
  AV944_14280: exodeoxyribonuclease III [K01142; EC 3.1.11.2]
  AV944_02470: exodeoxyribonuclease III [K01142; EC 3.1.11.2]
  AV944_02700: DNA polymerase I [K02335; EC 2.7.7.7]
  AV944_07355: single-stranded-DNA-specific exonuclease RecJ [K07462; EC 3.1.-.-]
  AV944_15580: DNA ligase (NAD(+)) LigA [K01972; EC 6.5.1.2]

This pathway is Base excision repair - Sphingomonas sp. LK11.
KEGG pathway splk03410
Class: Genetic Information Processing > Replication and repair
